Pathway: Carbon fixation in photosynthetic organisms - Corynebacterium glutamicum SCgG2
KEGG pathway cgg00710
Organism: Corynebacterium glutamicum SCgG2 (Prokaryotes > Bacteria > Actinomycetota > Corynebacterium)
The steps and any description are KEGG's general ones. This genome's genes are matched to them by orthology.
Class: Metabolism > Energy metabolism

[CAM (Crassulacean acid metabolism), dark (module M00168, complete in this genome)]
(1) Phosphoenolpyruvate + CO2 => Oxaloacetate. Orthophosphate + Oxaloacetate <=> H2O + Phosphoenolpyruvate + CO2 (R00345, EC 4.1.1.31). Catalysed by phosphoenolpyruvate carboxylase: C629_08690.
(2) Oxaloacetate => (S)-Malate. (S)-Malate + NAD+ <=> Oxaloacetate + NADH + H+ (R00342, EC 1.1.1.37). Catalysed by malate dehydrogenase: C629_11565.

[Reductive pentose phosphate cycle (Calvin cycle) (module M00165, partly present)]
(1) CO2 + D-Ribulose 1,5-bisphosphate => 3-Phospho-D-glycerate. Reaction R00024. No gene is listed for this step.
(2) 3-Phospho-D-glycerate => 3-Phospho-D-glyceroyl phosphate. ATP + 3-Phospho-D-glycerate <=> ADP + 3-Phospho-D-glyceroyl phosphate (R01512, EC 2.7.2.3). Catalysed by phosphoglycerate kinase: pgk (C629_08700).
(3) 3-Phospho-D-glyceroyl phosphate => D-Glyceraldehyde 3-phosphate. D-Glyceraldehyde 3-phosphate + Orthophosphate + NAD+ <=> 3-Phospho-D-glyceroyl phosphate + NADH + H+ (R01061, EC 1.2.1.12). Catalysed by glyceraldehyde 3-phosphate dehydrogenase (phosphorylating): C629_05535, C629_08705.
(4) D-Glyceraldehyde 3-phosphate <=> Glycerone phosphate (R01015, EC 5.3.1.1). Catalysed by triosephosphate isomerase (TIM): tpiA (C629_08695).
(5) D-Glyceraldehyde 3-phosphate + Glycerone phosphate => D-Fructose 1,6-bisphosphate. D-Fructose 1,6-bisphosphate <=> Glycerone phosphate + D-Glyceraldehyde 3-phosphate (R01068, EC 4.1.2.13). Catalysed by fructose-bisphosphate aldolase, class II: C629_13585.
(6) D-Fructose 1,6-bisphosphate => D-Fructose 6-phosphate. D-Fructose 1,6-bisphosphate + H2O <=> D-Fructose 6-phosphate + Orthophosphate (R00762, EC 3.1.3.11). Catalysed by fructose-1,6-bisphosphatase II: glpX (C629_05870).
(7) D-Fructose 6-phosphate + D-Glyceraldehyde 3-phosphate <=> D-Erythrose 4-phosphate + D-Xylulose 5-phosphate (R01067, EC 2.2.1.1). Catalysed by transketolase: C629_08645.
(8) D-Erythrose 4-phosphate + Glycerone phosphate => Sedoheptulose 1,7-bisphosphate. Sedoheptulose 1,7-bisphosphate <=> Glycerone phosphate + D-Erythrose 4-phosphate (R01829, EC 4.1.2.13). Catalysed by fructose-bisphosphate aldolase, class II: C629_13585.
(9) From the product of step 7: D-Erythrose 4-phosphate + D-Fructose 6-phosphate => Sedoheptulose 7-phosphate + D-Glyceraldehyde 3-phosphate. Sedoheptulose 7-phosphate + D-Glyceraldehyde 3-phosphate <=> D-Erythrose 4-phosphate + D-Fructose 6-phosphate (R08575, EC 2.2.1.2). Catalysed by transaldolase: C629_08650.
(10) From the product of step 8: Sedoheptulose 1,7-bisphosphate => Sedoheptulose 7-phosphate. Reaction R01845. No gene is listed for this step.
(11) Sedoheptulose 7-phosphate + D-Glyceraldehyde 3-phosphate <=> D-Ribose 5-phosphate + D-Xylulose 5-phosphate (R01641, EC 2.2.1.1). Catalysed by transketolase: C629_08645.
(12) D-Ribose 5-phosphate <=> D-Ribulose 5-phosphate (R01056, EC 5.3.1.6). Catalysed by ribose 5-phosphate isomerase B: C629_11850.
(13) From the product of step 11: D-Xylulose 5-phosphate => D-Ribulose 5-phosphate. D-Ribulose 5-phosphate <=> D-Xylulose 5-phosphate (R01529, EC 5.1.3.1). Catalysed by ribulose-phosphate 3-epimerase: C629_08755.
(14) D-Ribulose 5-phosphate => D-Ribulose 1,5-bisphosphate. Reaction R01523. No gene is listed for this step.

[Modules complete in this genome]
CAM (Crassulacean acid metabolism), dark (M00168)
